A KEGG organism pathway
Organism: Methanococcus maripaludis C5 (Prokaryotes > Archaea > Methanobacteriota > Methanococcus)
Projected from a reference pathway through KEGG orthologs, so not all of it need apply to this organism.

Reactions
  UDP-alpha-D-galactose <=> UDP-glucose. UDP-glucose <=> UDP-alpha-D-galactose (R00291, EC 5.1.3.2). Catalysed by UDP-glucose 4-epimerase: MmarC5_0494.
  D-Glucose 1-phosphate <=> UDP-glucose. UTP + D-Glucose 1-phosphate <=> Diphosphate + UDP-glucose (R00289, EC 2.7.7.9). Catalysed by UTP--glucose-1-phosphate uridylyltransferase: MmarC5_0493.

Name of this pathway: Galactose metabolism - Methanococcus maripaludis C5
KEGG pathway mmq00052
Class: Metabolism > Carbohydrate metabolism
